One subsystem of Shigella boydii CDC 3083-94_GCF_000020185.1.seed (wupeng1998/PEAR), a genome-scale metabolic model of Shigella boydii: 18 reactions and 33 genes.
The model file names no subsystems; reactions are grouped by the subsystem or pathway that their identifiers have in BiGG, VMH, KEGG or MetaCyc, so a group may be only a fragment of its pathway.

1. ATP:oxaloacetate carboxy-lyase (transphosphorylating;phosphoenolpyruvate-forming), EC 4.1.1.49
   ATP + Oxaloacetate → ADP + CO2 + Phosphoenolpyruvate  (cytosol)
   Genes: WP_001265681.1

2. 2-phospho-D-glycerate hydro-lyase (phosphoenolpyruvate-forming), EC 4.2.1.11
   2-Phospho-D-glycerate ⇌ H2O + Phosphoenolpyruvate  (cytosol)
   Genes: WP_000036723.1

3. Salicin 6-phosphate glucohydrolase, EC 3.2.1.86
   H2O + Salicin-6P → beta-D-Glucose 6-phosphate + Saligenin  (cytosol)
   Genes: WP_000398458.1 or WP_024258645.1 or WP_000110311.1

4. beta-D-Glucose 6-phosphate ketol-isomerase, EC 5.3.1.9
   beta-D-Glucose 6-phosphate ⇌ D-fructose-6-phosphate  (cytosol)
   Genes: WP_000789986.1

5. D-Glyceraldehyde-3-phosphate:NAD+ oxidoreductase(phosphorylating), EC 1.2.1.12, 1.2.1.59
   NAD + Phosphate + Glyceraldehyde3-phosphate ⇌ NADH + H+ + 1,3-Bisphospho-D-glycerate  (cytosol)
   Genes: WP_000048696.1 or WP_000153502.1

6. ATP:3-phospho-D-glycerate 1-phosphotransferase, EC 2.7.2.3
   ATP + 3-Phosphoglycerate ⇌ ADP + 1,3-Bisphospho-D-glycerate  (cytosol)
   Genes: WP_012421409.1

7. (S)-Lactate:NAD+ oxidoreductase, EC 1.1.1.27
   NAD + L-Lactate ⇌ NADH + Pyruvate + H+  (cytosol)
   Genes: WP_000586962.1

8. ATP:pyruvate 2-O-phosphotransferase, EC 2.7.1.40
   ATP + Pyruvate → ADP + Phosphoenolpyruvate + H+  (cytosol)
   Genes: WP_001295403.1 or WP_000091148.1

9. pyruvate:thiamin diphosphate acetaldehydetransferase (decarboxylating), EC 1.2.4.1, 2.2.1.6, 4.1.1.1
   Pyruvate + TPP + H+ → CO2 + 2-Hydroxyethyl-ThPP  (cytosol)
   Genes: WP_000003812.1 or ((WP_001181714.1 or WP_000983255.1 or WP_001355663.1) and (WP_000168480.1 or WP_001012626.1))

10. 2-(alpha-Hydroxyethyl)thiamine diphosphate:lipoamide, EC 1.2.4.1
   Lipoamide + 2-Hydroxyethyl-ThPP ⇌ TPP + S-Acetyldihydrolipoamide  (cytosol)
   Genes: WP_000003812.1

11. acetyl-CoA:enzyme N6-(dihydrolipoyl)lysine S-acetyltransferase, EC 2.3.1.12
   Acetyl-CoA + Dihydrolipoamide ⇌ CoA + S-Acetyldihydrolipoamide  (cytosol)
   Genes: WP_000963518.1

12. D-glyceraldehyde-3-phosphate aldose-ketose-isomerase, EC 5.3.1.1
   Glyceraldehyde3-phosphate ⇌ Glycerone-phosphate  (cytosol)
   Genes: WP_001216325.1

13. Arbutin 6-phosphate glucohydrolase, EC 3.2.1.86
   H2O + Arbutin-6P → Quinol + beta-D-Glucose 6-phosphate  (cytosol)
   Genes: WP_000398458.1 or WP_024258645.1 or WP_000110311.1

14. 2-Phospho-D-glycerate 2,3-phosphomutase, EC 5.4.2.1, 5.4.2.11, 5.4.2.12
   2-Phospho-D-glycerate ⇌ 3-Phosphoglycerate  (cytosol)
   Genes: WP_001295305.1 or WP_000942342.1 or WP_000116565.1

15. Ethanol:NAD+ oxidoreductase, EC 1.1.1.1, 1.1.1.71
   NAD + Ethanol ⇌ NADH + H+ + Acetaldehyde  (cytosol)
   Genes: WP_000357972.1 or WP_000301651.1 or WP_004988353.1 or WP_000168713.1

16. Acetaldehyde:NADP+ oxidoreductase, EC 1.2.1.3, 1.2.1.4, 1.2.1.5
   H2O + NADP + Acetaldehyde ⇌ NADPH + Acetate + 2 H+  (cytosol)
   Genes: WP_000018760.1 or WP_000148941.1 or WP_001058802.1 or WP_000183978.1

17. alpha-D-Glucose 1-phosphate 1,6-phosphomutase, EC 5.4.2.2, 5.4.2.5
   Glucose-1-phosphate ⇌ D-glucose-6-phosphate  (cytosol)
   Genes: WP_001297249.1

18. D-glucose 1-epimerase, EC 5.1.3.3
   D-Glucose ⇌ beta-D-Glucose  (cytosol)
   Genes: WP_000931389.1

Genes: WP_001265681.1, WP_000003812.1, WP_001295403.1, WP_000091148.1, WP_000398458.1, WP_024258645.1, WP_000110311.1, WP_000048696.1, WP_000153502.1, WP_000789986.1, WP_000586962.1, WP_001216325.1, WP_000963518.1, WP_012421409.1, WP_001295305.1, WP_000942342.1, WP_000116565.1, WP_000357972.1, WP_000301651.1, WP_004988353.1, WP_000168713.1, WP_001181714.1, WP_000983255.1, WP_001355663.1, WP_000168480.1, WP_001012626.1, WP_000036723.1, WP_001297249.1, WP_000018760.1, WP_000148941.1, WP_001058802.1, WP_000183978.1, WP_000931389.1

Subsystem: Glycolysis / Gluconeogenesis